One subsystem of Path2Models BMID000000142412, a genome-scale metabolic model of Singulisphaera acidiphila (strain ATCC BAA-1392 / DSM 18658 / VKM B-2454 / MOB10): 10 reactions and 6 genes.
The model assigns no subsystems; reactions are grouped by the KEGG pathway of their KEGG reaction, so a group may be only a fragment of its pathway. Arrows are two-way because the pipeline did not curate directions.

reaction | equation | compartment | EC | gene rule | PMID
ATP:FMN adenylyltransferase | H(+) + ATP + flavin mononucleotide <-> diphosphate(3-) + FAD | intracellular | 2.7.7.2 | Sinac_1048 | -
GTP 7,8-8,9-dihydrolase (diphosphate-forming) | 3 H2O + GTP <-> 2 H(+) + diphosphate(3-) + formate + 2,5-diamino-4-hydroxy-6-(5-phosphonatoribosylamino)pyrimidine(3-) | intracellular | 3.5.4.25 | Sinac_6619 | -
2,5-Diamino-6-hydroxy-4-(5-phosphoribosylamino)-pyrimidine 2-aminohydrolase | H(+) + H2O + 2,5-diamino-4-hydroxy-6-(5-phosphonatoribosylamino)pyrimidine(3-) <-> NH4(+) + 5-amino-6-(5-phospho-D-ribosylamino)uracil | intracellular | 3.5.4.26 | Sinac_3724 | -
5-amino-6-(5-phosphoribitylamino)uracil:NADP+ 1'-oxidoreductase | H(+) + 5-amino-6-(5-phospho-D-ribosylamino)uracil + NADPH <-> 5-amino-6-(5-phospho-D-ribitylamino)uracil + NADP(+) | intracellular | 1.1.1.193 | Sinac_3724 | -
D-ribulose 5-phosphate formate-lyase (L-3,4-dihydroxybutan-2-one 4-phosphate-forming) | H(+) + 1-deoxy-L-glycero-tetrulose 4-phosphate + formate <-> D-ribulose 5-phosphate(2-) | intracellular | 4.1.99.12 | Sinac_6619 | -
ATP:riboflavin 5'-phosphotransferase | H(+) + flavin mononucleotide + ADP <-> riboflavin + ATP | intracellular | 2.7.1.26 | Sinac_1048 | -
6,7-Dimethyl-8-(1-D-ribityl)lumazine:6,7-dimethyl-8-(1-D-ribityl)lumazine 2,3-butanediyltransferase | H(+) + riboflavin + 5-amino-6-(D-ribitylamino)uracil <-> H(+) + 2 6,7-dimethyl-8-(1-D-ribityl)lumazine | intracellular | 2.5.1.9 | Sinac_0019 | -
5-amino-6-(D-ribitylamino)uracil butanedionetransferase | H(+) + 6,7-dimethyl-8-(1-D-ribityl)lumazine + 2 H2O + phosphate <-> H(+) + 1-deoxy-L-glycero-tetrulose 4-phosphate + 5-amino-6-(D-ribitylamino)uracil | intracellular | 2.5.1.78, 2.5.1.9 | Sinac_5358 | -
CTP:riboflavin 5'-phosphotransferase | H(+) + CDP + flavin mononucleotide <-> riboflavin + CTP(3-) | intracellular | 2.7.1.161 | Sinac_1048 | -
R09083 | 5,6-dimethylbenzimidazole + H2O + D-erythrose 4-phosphate(2-) <-> FMNH2 + dioxygen | intracellular | 1.14.99.40 | Sinac_2349 | -

Subsystem: Riboflavin metabolism